# Cardiolipin Biosynthesis CL(16:1(9Z)/14:0/14:0/18:1(9Z)) (SMP0640189)

Organism: Rattus norvegicus
Category: Metabolite Pathway / Metabolic
Propagated by homology from SMP0209342

## Summary
Cardiolipin (CL) is an important component of the inner mitochondrial membrane where it constitutes about 20% of the total lipid composition. It is essential for the optimal function of numerous enzymes that are involved in mitochondrial energy metabolism (Wikipedia). Cardiolipin biosynthesis occurs mainly in the mitochondria, but there also exists an alternative synthesis route for CDP-diacylglycerol that takes place in the endoplasmic reticulum. This second route may supplement this pathway. All membrane-localized enzymes are coloured dark green in the image. First, dihydroxyacetone phosphate (or glycerone phosphate) from glycolysis is used by the cytosolic enzyme glycerol-3-phosphate dehydrogenase [NAD(+)] to synthesize sn-glycerol 3-phosphate. Second, the mitochondrial outer membrane enzyme glycerol-3-phosphate acyltransferase esterifies an acyl-group to the sn-1 position of sn-glycerol 3-phosphate to form 1-acyl-sn-glycerol 3-phosphate (lysophosphatidic acid or LPA). Third, the enzyme 1-acyl-sn-glycerol-3-phosphate acyltransferase converts LPA into phosphatidic acid (PA or 1,2-diacyl-sn-glycerol 3-phosphate) by esterifying an acyl-group to the sn-2 position of the glycerol backbone. PA is then transferred to the inner mitochondrial membrane to continue cardiolipin synthesis. Fourth, magnesium-dependent phosphatidate cytidylyltransferase catalyzes the conversion of PA into CDP-diacylglycerol. Fifth, CDP-diacylglycerol--glycerol-3-phosphate 3-phosphatidyltransferase synthesizes phosphatidylglycerophosphate (PGP). Sixth, phosphatidylglycerophosphatase and protein-tyrosine phosphatase dephosphorylates PGP to form phosphatidylglycerol (PG). Last, cardiolipin synthase catalyzes the synthesis of cardiolipin by transferring a phosphatidyl group from a second CDP-diacylglycerol to PG. It requires a divalent metal cation cofactor.

## References
PMID 15057822, PMID 22673903, PMID 15489334, PMID 15632090